A KEGG organism pathway
Organism: Bacillus subtilis subsp. subtilis OH 131.1 (Prokaryotes > Bacteria > Bacilli > Bacillus) (part 1 of 3)
Genes are placed on KEGG's reference pathway by orthology. The organism may not use every step.

[Reaction sequence 1]
Step 1: Pyruvate <=> (S)-2-Acetolactate. (S)-2-Acetolactate + CO2 <=> 2 Pyruvate (R00226, EC 2.2.1.6). Catalysed by acetolactate synthase I/II/III large subunit: Q433_15285, Q433_19745; acetolactate synthase I/III small subunit: Q433_15280.
Step 2: (S)-2-Acetolactate <=> 3-Hydroxy-3-methyl-2-oxobutanoic acid (R05071, EC 1.1.1.86). Catalysed by ketol-acid reductoisomerase: Q433_15275.
Step 3: 3-Hydroxy-3-methyl-2-oxobutanoic acid <=> (R)-2,3-Dihydroxy-3-methylbutanoate. (R)-2,3-Dihydroxy-3-methylbutanoate + NADP+ <=> 3-Hydroxy-3-methyl-2-oxobutanoic acid + NADPH + H+ (R04440, EC 1.1.1.86). Catalysed by ketol-acid reductoisomerase: Q433_15275.
Alternative to steps 2-3: (S)-2-Acetolactate => (R)-2,3-Dihydroxy-3-methylbutanoate. (R)-2,3-Dihydroxy-3-methylbutanoate + NADP+ <=> (S)-2-Acetolactate + NADPH + H+ (R04439, EC 1.1.1.86). Catalysed by ketol-acid reductoisomerase: Q433_15275.
Step 4: (R)-2,3-Dihydroxy-3-methylbutanoate <=> 3-Methyl-2-oxobutanoic acid. (R)-2,3-Dihydroxy-3-methylbutanoate <=> 3-Methyl-2-oxobutanoic acid + H2O (R04441, EC 4.2.1.9). Catalysed by dihydroxy-acid dehydratase: Q433_11905.
Step 5: 3-Methyl-2-oxobutanoic acid <=> L-Valine. L-Valine + 2-Oxoglutarate <=> 3-Methyl-2-oxobutanoic acid + L-Glutamate (R01214, EC 2.6.1.42). Catalysed by branched-chain amino acid aminotransferase: Q433_01460, Q433_21255.
Step 6: New starting compound: 2-Oxobutanoate <=> (S)-2-Aceto-2-hydroxybutanoate. Pyruvate + 2-Oxobutanoate <=> (S)-2-Aceto-2-hydroxybutanoate + CO2 (R08648, EC 2.2.1.6). Catalysed by acetolactate synthase I/II/III large subunit: Q433_15285, Q433_19745; acetolactate synthase I/III small subunit: Q433_15280.
Step 7: (S)-2-Aceto-2-hydroxybutanoate <=> (R)-3-Hydroxy-3-methyl-2-oxopentanoate (R05069, EC 1.1.1.86). Catalysed by ketol-acid reductoisomerase: Q433_15275.
Step 8: (R)-3-Hydroxy-3-methyl-2-oxopentanoate <=> (R)-2,3-Dihydroxy-3-methylpentanoate. (R)-2,3-Dihydroxy-3-methylpentanoate + NADP+ <=> (R)-3-Hydroxy-3-methyl-2-oxopentanoate + NADPH + H+ (R05068, EC 1.1.1.86). Catalysed by ketol-acid reductoisomerase: Q433_15275.
Step 9: (R)-2,3-Dihydroxy-3-methylpentanoate <=> (S)-3-Methyl-2-oxopentanoic acid. (R)-2,3-Dihydroxy-3-methylpentanoate <=> (S)-3-Methyl-2-oxopentanoic acid + H2O (R05070, EC 4.2.1.9). Catalysed by dihydroxy-acid dehydratase: Q433_11905.
Step 10: (S)-3-Methyl-2-oxopentanoic acid <=> L-Isoleucine. L-Isoleucine + 2-Oxoglutarate <=> (S)-3-Methyl-2-oxopentanoic acid + L-Glutamate (R02199, EC 2.6.1.42). Catalysed by branched-chain amino acid aminotransferase: Q433_01460, Q433_21255.

[Reaction sequence 2]
Step 1: GTP <=> 2,5-Diamino-6-(5-phospho-D-ribosylamino)pyrimidin-4(3H)-one. GTP + 4 H2O <=> Formate + 2,5-Diamino-6-(5-phospho-D-ribosylamino)pyrimidin-4(3H)-one + 2 Orthophosphate (R00425, EC 3.5.4.25). Catalysed by 3,4-dihydroxy 2-butanone 4-phosphate synthase / GTP cyclohydrolase II: Q433_12680.
Step 2: 2,5-Diamino-6-(5-phospho-D-ribosylamino)pyrimidin-4(3H)-one <=> 5-Amino-6-(5'-phosphoribosylamino)uracil. 2,5-Diamino-6-(5-phospho-D-ribosylamino)pyrimidin-4(3H)-one + H2O <=> 5-Amino-6-(5'-phosphoribosylamino)uracil + Ammonia (R03459, EC 3.5.4.26). Catalysed by diaminohydroxyphosphoribosylaminopyrimidine deaminase / 5-amino-6-(5-phosphoribosylamino)uracil reductase: Q433_12690.
Step 3: 5-Amino-6-(5'-phosphoribosylamino)uracil <=> 5-Amino-6-(5'-phospho-D-ribitylamino)uracil. 5-Amino-6-(5'-phospho-D-ribitylamino)uracil + NADP+ <=> 5-Amino-6-(5'-phosphoribosylamino)uracil + NADPH + H+ (R03458, EC 1.1.1.193). Catalysed by diaminohydroxyphosphoribosylaminopyrimidine deaminase / 5-amino-6-(5-phosphoribosylamino)uracil reductase: Q433_12690.
Step 4: 5-Amino-6-(5'-phospho-D-ribitylamino)uracil <=> 5-Amino-6-(1-D-ribitylamino)uracil. 5-Amino-6-(5'-phospho-D-ribitylamino)uracil + H2O <=> 5-Amino-6-(1-D-ribitylamino)uracil + Orthophosphate (R07280, EC 3.1.3.104). Catalysed by 5-amino-6-(5-phospho-D-ribitylamino)uracil phosphatase: Q433_02400, Q433_06295, Q433_19655.
Step 5: New starting compound: D-Ribulose 5-phosphate <=> L-3,4-Dihydroxybutan-2-one 4-phosphate. D-Ribulose 5-phosphate <=> L-3,4-Dihydroxybutan-2-one 4-phosphate + Formate (R07281, EC 4.1.99.12). Catalysed by 3,4-dihydroxy 2-butanone 4-phosphate synthase / GTP cyclohydrolase II: Q433_12680.
Step 6: 5-Amino-6-(1-D-ribitylamino)uracil + L-3,4-Dihydroxybutan-2-one 4-phosphate <=> 6,7-Dimethyl-8-(D-ribityl)lumazine. 5-Amino-6-(1-D-ribitylamino)uracil + L-3,4-Dihydroxybutan-2-one 4-phosphate <=> 6,7-Dimethyl-8-(D-ribityl)lumazine + 2 H2O + Orthophosphate (R04457, EC 2.5.1.78). Catalysed by 6,7-dimethyl-8-ribityllumazine synthase: ribH (Q433_12675).
Step 7: 6,7-Dimethyl-8-(D-ribityl)lumazine <=> Riboflavin. 2 6,7-Dimethyl-8-(D-ribityl)lumazine <=> Riboflavin + 5-Amino-6-(1-D-ribitylamino)uracil (R00066, EC 2.5.1.9). Catalysed by riboflavin synthase: Q433_12685.
Step 8: Riboflavin <=> FMN. ATP + Riboflavin <=> ADP + FMN (R00549, EC 2.7.1.26). Catalysed by riboflavin kinase: Q433_15895; riboflavin kinase / FMN adenylyltransferase: Q433_09495.
Step 9: FMN <=> FAD. ATP + FMN <=> Diphosphate + FAD (R00161, EC 2.7.7.2). Catalysed by riboflavin kinase / FMN adenylyltransferase: Q433_09495.

[Reaction sequence 3]
Step 1: Chorismate <=> Isochorismate (R01717, EC 5.4.4.2). Catalysed by isochorismate synthase: dhbC (Q433_17495); menaquinone-specific isochorismate synthase: Q433_16725.
Step 2: Isochorismate <=> 2-Succinyl-5-enolpyruvyl-6-hydroxy-3-cyclohexene-1-carboxylate. Isochorismate + 2-Oxoglutarate <=> 2-Succinyl-5-enolpyruvyl-6-hydroxy-3-cyclohexene-1-carboxylate + CO2 (R08165, EC 2.2.1.9). Catalysed by 2-succinyl-5-enolpyruvyl-6-hydroxy-3-cyclohexene-1-carboxylate synthase: Q433_16720.
Step 3: 2-Succinyl-5-enolpyruvyl-6-hydroxy-3-cyclohexene-1-carboxylate <=> (1R,6R)-6-Hydroxy-2-succinylcyclohexa-2,4-diene-1-carboxylate. 2-Succinyl-5-enolpyruvyl-6-hydroxy-3-cyclohexene-1-carboxylate <=> (1R,6R)-6-Hydroxy-2-succinylcyclohexa-2,4-diene-1-carboxylate + Pyruvate (R08166, EC 4.2.99.20). Catalysed by 2-succinyl-6-hydroxy-2,4-cyclohexadiene-1-carboxylate synthase: Q433_16715.
Step 4: (1R,6R)-6-Hydroxy-2-succinylcyclohexa-2,4-diene-1-carboxylate <=> 2-Succinylbenzoate. 2-Succinylbenzoate + H2O <=> (1R,6R)-6-Hydroxy-2-succinylcyclohexa-2,4-diene-1-carboxylate (R04031, EC 4.2.1.113). Catalysed by o-succinylbenzoate synthase: Q433_16700.
Step 5: 2-Succinylbenzoate <=> 2-Succinylbenzoyl-CoA. ATP + 2-Succinylbenzoate + CoA <=> AMP + Diphosphate + 2-Succinylbenzoyl-CoA (R04030, EC 6.2.1.26). Catalysed by o-succinylbenzoate---CoA ligase: Q433_16705.
Step 6: 2-Succinylbenzoyl-CoA <=> 1,4-Dihydroxy-2-naphthoyl-CoA. 2-Succinylbenzoyl-CoA <=> 1,4-Dihydroxy-2-naphthoyl-CoA + H2O (R07263, EC 4.1.3.36). Catalysed by naphthoate synthase: Q433_16710.
Step 7: 1,4-Dihydroxy-2-naphthoyl-CoA <=> 1,4-Dihydroxy-2-naphthoate. 1,4-Dihydroxy-2-naphthoyl-CoA + H2O <=> 1,4-Dihydroxy-2-naphthoate + CoA (R07262, EC 3.1.2.28). Catalysed by 1,4-dihydroxy-2-naphthoyl-CoA hydrolase: Q433_17325.
Step 8: 1,4-Dihydroxy-2-naphthoate + all-trans-Polyprenyl diphosphate <=> Demethylmenaquinol. all-trans-Polyprenyl diphosphate + 1,4-Dihydroxy-2-naphthoate <=> Demethylmenaquinol + Diphosphate + CO2 (R10757, EC 2.5.1.74). Catalysed by 1,4-dihydroxy-2-naphthoate polyprenyltransferase: Q433_21205.
Step 9: Demethylmenaquinol <=> Menaquinol. Demethylmenaquinol + S-Adenosyl-L-methionine <=> Menaquinol + S-Adenosyl-L-homocysteine (R09736, EC 2.1.1.163). Catalysed by demethylmenaquinone methyltransferase / 2-methoxy-6-polyprenyl-1,4-benzoquinol methylase: Q433_12395.

[Reaction sequence 4]
Step 1: D-Glyceraldehyde 3-phosphate + Pyruvate <=> 1-Deoxy-D-xylulose 5-phosphate. Pyruvate + D-Glyceraldehyde 3-phosphate <=> 1-Deoxy-D-xylulose 5-phosphate + CO2 (R05636, EC 2.2.1.7). Catalysed by 1-deoxy-D-xylulose-5-phosphate synthase: Q433_13280.
Step 2: 1-Deoxy-D-xylulose 5-phosphate <=> 2-C-Methyl-D-erythritol 4-phosphate. 2-C-Methyl-D-erythritol 4-phosphate + NADP+ <=> 1-Deoxy-D-xylulose 5-phosphate + NADPH + H+ (R05688, EC 1.1.1.267). Catalysed by 1-deoxy-D-xylulose-5-phosphate reductoisomerase: Q433_09435.
Step 3: 2-C-Methyl-D-erythritol 4-phosphate <=> 4-(Cytidine 5'-diphospho)-2-C-methyl-D-erythritol. 2-C-Methyl-D-erythritol 4-phosphate + CTP <=> 4-(Cytidine 5'-diphospho)-2-C-methyl-D-erythritol + Diphosphate (R05633, EC 2.7.7.60). Catalysed by 2-C-methyl-D-erythritol 4-phosphate cytidylyltransferase: Q433_00620.
Step 4: 4-(Cytidine 5'-diphospho)-2-C-methyl-D-erythritol <=> 2-Phospho-4-(cytidine 5'-diphospho)-2-C-methyl-D-erythritol. 4-(Cytidine 5'-diphospho)-2-C-methyl-D-erythritol + ATP <=> 2-Phospho-4-(cytidine 5'-diphospho)-2-C-methyl-D-erythritol + ADP (R05634, EC 2.7.1.148). Catalysed by 4-diphosphocytidyl-2-C-methyl-D-erythritol kinase: ipk (Q433_00300).
Step 5: 2-Phospho-4-(cytidine 5'-diphospho)-2-C-methyl-D-erythritol <=> 2-C-Methyl-D-erythritol 2,4-cyclodiphosphate. 2-Phospho-4-(cytidine 5'-diphospho)-2-C-methyl-D-erythritol <=> 2-C-Methyl-D-erythritol 2,4-cyclodiphosphate + CMP (R05637, EC 4.6.1.12). Catalysed by 2-C-methyl-D-erythritol 2,4-cyclodiphosphate synthase: Q433_00625.
Step 6: 2-C-Methyl-D-erythritol 2,4-cyclodiphosphate <=> 1-Hydroxy-2-methyl-2-butenyl 4-diphosphate. 2-C-Methyl-D-erythritol 2,4-cyclodiphosphate + 2 Reduced ferredoxin <=> 1-Hydroxy-2-methyl-2-butenyl 4-diphosphate + H2O + 2 Oxidized ferredoxin (R08689, EC 1.17.7.1). Catalysed by (E)-4-hydroxy-3-methylbut-2-enyl-diphosphate synthase: Q433_13715. Alternatively: 1-Hydroxy-2-methyl-2-butenyl 4-diphosphate + H2O + Oxidized flavodoxin <=> 2-C-Methyl-D-erythritol 2,4-cyclodiphosphate + Reduced flavodoxin (R10859, EC 1.17.7.3). Catalysed by (E)-4-hydroxy-3-methylbut-2-enyl-diphosphate synthase: Q433_13715.
Step 7: 1-Hydroxy-2-methyl-2-butenyl 4-diphosphate <=> Isopentenyl diphosphate. 1-Hydroxy-2-methyl-2-butenyl 4-diphosphate + 2 Reduced ferredoxin + 2 H+ <=> Isopentenyl diphosphate + 2 Oxidized ferredoxin + H2O (R05884, EC 1.17.7.4). Catalysed by 4-hydroxy-3-methylbut-2-en-1-yl diphosphate reductase: Q433_13760.
Step 8: Isopentenyl diphosphate <=> Dimethylallyl diphosphate (R01123, EC 5.3.3.2). Catalysed by isopentenyl-diphosphate Delta-isomerase: Q433_12470.

[Reaction sequence 5]
Step 1: L-Glutamyl-tRNA(Glu) <=> (S)-4-Amino-5-oxopentanoate. L-Glutamyl-tRNA(Glu) + NADPH + H+ <=> (S)-4-Amino-5-oxopentanoate + tRNA(Glu) + NADP+ (R04109, EC 1.2.1.70). Catalysed by glutamyl-tRNA reductase: Q433_15205.
Step 2: (S)-4-Amino-5-oxopentanoate <=> 5-Aminolevulinate. 5-Aminolevulinate <=> (S)-4-Amino-5-oxopentanoate (R02272, EC 5.4.3.8). Catalysed by glutamate-1-semialdehyde 2,1-aminomutase: Q433_04855, Q433_15180.
Step 3: 5-Aminolevulinate <=> Porphobilinogen. 2 5-Aminolevulinate <=> Porphobilinogen + 2 H2O (R00036, EC 4.2.1.24). Catalysed by porphobilinogen synthase: Q433_15185.
Step 4: Porphobilinogen <=> Hydroxymethylbilane. 4 Porphobilinogen + H2O <=> Hydroxymethylbilane + 4 Ammonia (R00084, EC 2.5.1.61). Catalysed by hydroxymethylbilane synthase: Q433_15195.
Step 5: Hydroxymethylbilane <=> Uroporphyrinogen III. Hydroxymethylbilane <=> Uroporphyrinogen III + H2O (R03165, EC 4.2.1.75). Catalysed by uroporphyrinogen-III synthase: Q433_06965, Q433_15190; uroporphyrinogen III methyltransferase / synthase: Q433_01965.
Step 6: Uroporphyrinogen III <=> Precorrin 2. 2 S-Adenosyl-L-methionine + Uroporphyrinogen III <=> 2 S-Adenosyl-L-homocysteine + Precorrin 2 (R03194, EC 2.1.1.107). Catalysed by uroporphyrin-III C-methyltransferase: Q433_08960; uroporphyrinogen III methyltransferase / synthase: Q433_01965.
Step 7: Precorrin 2 <=> Sirohydrochlorin. Precorrin 2 + NAD+ <=> Sirohydrochlorin + NADH + H+ (R03947, EC 1.3.1.76). Catalysed by precorrin-2 dehydrogenase: Q433_08970.
Step 8: Sirohydrochlorin <=> Siroheme. Siroheme + 2 H+ <=> Fe2+ + Sirohydrochlorin (R02864, EC 4.99.1.4). Catalysed by sirohydrochlorin ferrochelatase: Q433_08965.

[Reaction sequence 6]
Step 1: Phosphoenolpyruvate + D-Erythrose 4-phosphate <=> 2-Dehydro-3-deoxy-D-arabino-heptonate 7-phosphate. Phosphoenolpyruvate + D-Erythrose 4-phosphate + H2O <=> 2-Dehydro-3-deoxy-D-arabino-heptonate 7-phosphate + Orthophosphate (R01826, EC 2.5.1.54). Catalysed by 3-deoxy-7-phosphoheptulonate synthase / chorismate mutase: Q433_16155.
Step 2: 2-Dehydro-3-deoxy-D-arabino-heptonate 7-phosphate <=> 3-Dehydroquinate. 2-Dehydro-3-deoxy-D-arabino-heptonate 7-phosphate <=> 3-Dehydroquinate + Orthophosphate (R03083, EC 4.2.3.4). Catalysed by 3-dehydroquinate synthase: Q433_12365.
Step 3: 3-Dehydroquinate <=> 3-Dehydroshikimate. 3-Dehydroquinate <=> 3-Dehydroshikimate + H2O (R03084, EC 4.2.1.10). Catalysed by 3-dehydroquinate dehydratase I: Q433_12585; 3-dehydroquinate dehydratase II: Q433_13390.
Step 4: 3-Dehydroshikimate <=> Shikimate. Shikimate + NADP+ <=> 3-Dehydroshikimate + NADPH + H+ (R02413, EC 1.1.1.25). Catalysed by shikimate dehydrogenase: Q433_14035.
Step 5: Shikimate <=> Shikimate 3-phosphate. ATP + Shikimate <=> ADP + Shikimate 3-phosphate (R02412, EC 2.7.1.71). Catalysed by shikimate kinase: Q433_01900.
Step 6: Shikimate 3-phosphate <=> 5-O-(1-Carboxyvinyl)-3-phosphoshikimate. Phosphoenolpyruvate + Shikimate 3-phosphate <=> Orthophosphate + 5-O-(1-Carboxyvinyl)-3-phosphoshikimate (R03460, EC 2.5.1.19). Catalysed by 3-phosphoshikimate 1-carboxyvinyltransferase: Q433_12315.
Step 7: 5-O-(1-Carboxyvinyl)-3-phosphoshikimate <=> Chorismate. 5-O-(1-Carboxyvinyl)-3-phosphoshikimate <=> Chorismate + Orthophosphate (R01714, EC 4.2.3.5). Catalysed by chorismate synthase: Q433_12370.

[Reaction sequence 7]
Step 1: L-Aspartate <=> 4-Phospho-L-aspartate. ATP + L-Aspartate <=> ADP + 4-Phospho-L-aspartate (R00480, EC 2.7.2.4). Catalysed by aspartate kinase: Q433_02260, Q433_09545, Q433_15395.
Step 2: 4-Phospho-L-aspartate <=> L-Aspartate 4-semialdehyde. L-Aspartate 4-semialdehyde + Orthophosphate + NADP+ <=> 4-Phospho-L-aspartate + NADPH + H+ (R02291, EC 1.2.1.11). Catalysed by aspartate-semialdehyde dehydrogenase: Q433_09540.
Step 3: L-Aspartate 4-semialdehyde <=> L-Homoserine. L-Homoserine + NAD+ <=> L-Aspartate 4-semialdehyde + NADH + H+ (R01773, EC 1.1.1.3). Catalysed by homoserine dehydrogenase: Q433_17650. Alternatively: L-Homoserine + NADP+ <=> L-Aspartate 4-semialdehyde + NADPH + H+ (R01775, EC 1.1.1.3). Catalysed by homoserine dehydrogenase: Q433_17650.
Step 4: L-Homoserine <=> O-Phospho-L-homoserine. ATP + L-Homoserine <=> ADP + O-Phospho-L-homoserine (R01771, EC 2.7.1.39). Catalysed by homoserine kinase: Q433_17640.
Step 5: O-Phospho-L-homoserine <=> L-Threonine. O-Phospho-L-homoserine + H2O <=> L-Threonine + Orthophosphate (R01466, EC 4.2.3.1). Catalysed by threonine synthase: Q433_17645.

[Reaction sequence 8 (genes listed for only part of it)]
Step 1: Prephenate <=> 3-[(4R)-4-Hydroxycyclohexa-1,5-dien-1-yl]-2-oxopropanoate. Prephenate <=> 3-[(4R)-4-Hydroxycyclohexa-1,5-dien-1-yl]-2-oxopropanoate + CO2 (R10934, EC 4.1.1.100). Catalysed by prephenate decarboxylase: Q433_20785.
Step 2: 3-[(4R)-4-Hydroxycyclohexa-1,5-dien-1-yl]-2-oxopropanoate <=> 3-[(1E,4R)-4-Hydroxycyclohex-2-en-1-ylidene]-2-oxopropanoate (R11065, EC 5.3.3.19). Catalysed by 3-[(4R)-4-hydroxycyclohexa-1,5-dien-1-yl]-2-oxopropanoate isomerase: Q433_20780.
Step 3: 3-[(1E,4R)-4-Hydroxycyclohex-2-en-1-ylidene]-2-oxopropanoate => (3E)-3-[(1R,5R,6S)-5-Hydroxy-7-oxabicyclo[4.1.0]heptan-2-ylidene]-2-oxopropanoate. Reaction R11066. No gene is listed for this step.
Step 4: (3E)-3-[(1R,5R,6S)-5-Hydroxy-7-oxabicyclo[4.1.0]heptan-2-ylidene]-2-oxopropanoate <=> 3-[(1R,2S,5R,6S)-5-Hydroxy-7-oxabicyclo[4.1.0]heptan-2-yl]-2-oxopropanoate. (3E)-3-[(1R,5R,6S)-5-Hydroxy-7-oxabicyclo[4.1.0]heptan-2-ylidene]-2-oxopropanoate + NADH + H+ <=> 3-[(1R,2S,5R,6S)-5-Hydroxy-7-oxabicyclo[4.1.0]heptan-2-yl]-2-oxopropanoate + NAD+ (R11067). Catalysed by bacilysin biosynthesis oxidoreductase BacG: Q433_20755.
Step 5: 3-[(1R,2S,5R,6S)-5-Hydroxy-7-oxabicyclo[4.1.0]heptan-2-yl]-2-oxopropanoate <=> L-Dihydroanticapsin. 3-[(1R,2S,5R,6S)-5-Hydroxy-7-oxabicyclo[4.1.0]heptan-2-yl]-2-oxopropanoate + L-Phenylalanine <=> L-Dihydroanticapsin + Phenylpyruvate (R11068). Catalysed by bacilysin biosynthesis transaminase BacF: Q433_20760.
Step 6: L-Dihydroanticapsin <=> L-Anticapsin. L-Dihydroanticapsin + NAD+ <=> L-Anticapsin + NADH + H+ (R10917, EC 1.1.1.385). Catalysed by dihydroanticapsin dehydrogenase: Q433_20775.
Step 7: L-Anticapsin <=> Bacilysin. L-Anticapsin + L-Alanine + ATP <=> Bacilysin + Orthophosphate + ADP (R11064, EC 6.3.2.49). Catalysed by L-alanine-L-anticapsin ligase: Q433_20770.

[Reaction sequence 9]
Step 1: L-Valine <=> 3-Methyl-2-oxobutanoic acid. Reaction R01214 (Q433_01460, Q433_21255), as in step 5 of reaction sequence 1.
Step 2: 3-Methyl-2-oxobutanoic acid <=> 2-Dehydropantoate. 5,10-Methylenetetrahydrofolate + 3-Methyl-2-oxobutanoic acid + H2O <=> Tetrahydrofolate + 2-Dehydropantoate (R01226, EC 2.1.2.11). Catalysed by 3-methyl-2-oxobutanoate hydroxymethyltransferase: Q433_12225.
Step 3: 2-Dehydropantoate <=> (R)-Pantoate. (R)-Pantoate + NADP+ <=> 2-Dehydropantoate + NADPH + H+ (R02472, EC 1.1.1.169). Catalysed by 2-dehydropantoate 2-reductase: Q433_08265, Q433_08660.
Step 4: New starting compound: L-Aspartate <=> beta-Alanine. L-Aspartate <=> beta-Alanine + CO2 (R00489, EC 4.1.1.11). Catalysed by aspartate 1-decarboxylase: Q433_12215.
Step 5: (R)-Pantoate + beta-Alanine <=> Pantothenate. ATP + (R)-Pantoate + beta-Alanine <=> AMP + Diphosphate + Pantothenate (R02473, EC 6.3.2.1). Catalysed by pantoate--beta-alanine ligase: Q433_12220.

[Reaction sequence 10]
Step 1: 3-Methyl-2-oxobutanoic acid + Acetyl-CoA <=> alpha-Isopropylmalate. alpha-Isopropylmalate + CoA <=> Acetyl-CoA + 3-Methyl-2-oxobutanoic acid + H2O (R01213, EC 2.3.3.13). Catalysed by 2-isopropylmalate synthase: Q433_15270.
Step 2: alpha-Isopropylmalate <=> (2R,3S)-3-Isopropylmalate. alpha-Isopropylmalate <=> 2-Isopropylmaleate + H2O (R03968, EC 4.2.1.33). Catalysed by 3-isopropylmalate/(R)-2-methylmalate dehydratase large subunit: Q433_15260; 3-isopropylmalate/(R)-2-methylmalate dehydratase small subunit: Q433_15255. Then: (2R,3S)-3-Isopropylmalate <=> 2-Isopropylmaleate + H2O (R04001, EC 4.2.1.33). Catalysed by 3-isopropylmalate/(R)-2-methylmalate dehydratase large subunit: Q433_15260; 3-isopropylmalate/(R)-2-methylmalate dehydratase small subunit: Q433_15255.
Step 3: (2R,3S)-3-Isopropylmalate => 4-Methyl-2-oxopentanoate. (2R,3S)-3-Isopropylmalate + NAD+ <=> (2S)-2-Isopropyl-3-oxosuccinate + NADH + H+ (R04426, EC 1.1.1.85). Catalysed by 3-isopropylmalate dehydrogenase: Q433_15265. Then: 4-Methyl-2-oxopentanoate + CO2 <=> (2S)-2-Isopropyl-3-oxosuccinate (R01652). Non-enzymatic.

[Reaction sequence 11]
Step 1: D-Glucose 1-phosphate <=> dTDP-glucose. dTTP + D-Glucose 1-phosphate <=> Diphosphate + dTDP-glucose (R02328, EC 2.7.7.24). Catalysed by glucose-1-phosphate thymidylyltransferase: Q433_20845.
Step 2: dTDP-glucose <=> dTDP-4-oxo-6-deoxy-D-glucose. dTDP-glucose <=> dTDP-4-oxo-6-deoxy-D-glucose + H2O (R06513, EC 4.2.1.46). Catalysed by dTDP-glucose 4,6-dehydratase: Q433_20840.
Step 3: dTDP-4-oxo-6-deoxy-D-glucose <=> dTDP-4-dehydro-beta-L-rhamnose (R06514, EC 5.1.3.13). Catalysed by dTDP-4-dehydrorhamnose 3,5-epimerase: Q433_20830.
Step 4: dTDP-4-dehydro-beta-L-rhamnose <=> dTDP-L-rhamnose. dTDP-L-rhamnose + NADP+ <=> dTDP-4-dehydro-beta-L-rhamnose + NADPH + H+ (R02777, EC 1.1.1.133). Catalysed by dTDP-4-dehydrorhamnose reductase: Q433_20835.

[Reaction sequence 12]
Step 1: Dimethylallyl diphosphate + Isopentenyl diphosphate <=> Geranyl diphosphate. Dimethylallyl diphosphate + Isopentenyl diphosphate <=> Diphosphate + Geranyl diphosphate (R01658, EC 2.5.1.1). Catalysed by geranylgeranyl diphosphate synthase, type II: Q433_13290.
Step 2: Geranyl diphosphate + Isopentenyl diphosphate <=> trans,trans-Farnesyl diphosphate. Geranyl diphosphate + Isopentenyl diphosphate <=> Diphosphate + trans,trans-Farnesyl diphosphate (R02003, EC 2.5.1.10). Catalysed by geranylgeranyl diphosphate synthase, type II: Q433_13290.
Step 3: trans,trans-Farnesyl diphosphate + Isopentenyl diphosphate <=> Geranylgeranyl diphosphate. trans,trans-Farnesyl diphosphate + Isopentenyl diphosphate <=> Diphosphate + Geranylgeranyl diphosphate (R02061, EC 2.5.1.29). Catalysed by geranylgeranyl diphosphate synthase, type II: Q433_13290.

[Reaction sequence 13]
Step 1: D-Glucose 6-phosphate <=> 3-Dehydro-D-glucose 6-phosphate. D-Glucose 6-phosphate + NAD+ <=> 3-Dehydro-D-glucose 6-phosphate + NADH + H+ (R10519, EC 1.1.1.361). Catalysed by glucose-6-phosphate 3-dehydrogenase: Q433_05960.
Step 2: 3-Dehydro-D-glucose 6-phosphate <=> Kanosamine 6-phosphate. Kanosamine 6-phosphate + 2-Oxoglutarate <=> 3-Dehydro-D-glucose 6-phosphate + L-Glutamate (R10698, EC 2.6.1.104). Catalysed by 3-dehydro-glucose-6-phosphate---glutamate transaminase: Q433_05970.
Step 3: Kanosamine 6-phosphate <=> Kanosamine. Kanosamine 6-phosphate + H2O <=> Kanosamine + Orthophosphate (R10547, EC 3.1.3.92). Catalysed by kanosamine-6-phosphate phosphatase: Q433_05965.

[Reaction sequence 14]
Step 1: L-Serine <=> O-Acetyl-L-serine. L-Serine + Acetyl-CoA <=> O-Acetyl-L-serine + CoA (R00586, EC 2.3.1.30). Catalysed by serine O-acetyltransferase: Q433_00640.
Step 2: O-Acetyl-L-serine + Hydrogen sulfide <=> L-Cysteine. O-Acetyl-L-serine + Hydrogen sulfide <=> L-Cysteine + Acetate (R00897, EC 2.5.1.47). Catalysed by cysteine synthase: Q433_00450, Q433_16265.

[Reaction sequence 15 (genes listed for only part of it)]
Step 1: L-Glutamate <=> L-Glutamyl-tRNA(Glu). Reaction R05578. No gene is listed for this step.
Step 2: L-Glutamyl-tRNA(Glu) <=> (S)-4-Amino-5-oxopentanoate. Reaction R04109 (Q433_15205), as in step 1 of reaction sequence 5.
Step 3: (S)-4-Amino-5-oxopentanoate <=> 5-Aminolevulinate. Reaction R02272 (Q433_04855, Q433_15180), as in step 2 of reaction sequence 5.
Step 4: 5-Aminolevulinate <=> Porphobilinogen. Reaction R00036 (Q433_15185), as in step 3 of reaction sequence 5.
Step 5: Porphobilinogen <=> Hydroxymethylbilane. Reaction R00084 (Q433_15195), as in step 4 of reaction sequence 5.
Step 6: Hydroxymethylbilane <=> Uroporphyrinogen III. Reaction R03165 (Q433_06965, Q433_15190, Q433_01965), as in step 5 of reaction sequence 5.
Step 7: Uroporphyrinogen III <=> Coproporphyrinogen III. Uroporphyrinogen III <=> Coproporphyrinogen III + 4 CO2 (R03197, EC 4.1.1.37). Catalysed by uroporphyrinogen decarboxylase: Q433_05725.
Step 8: Coproporphyrinogen III <=> Protoporphyrinogen IX. Coproporphyrinogen III + 2 S-Adenosyl-L-methionine <=> Protoporphyrinogen IX + 2 CO2 + 2 L-Methionine + 2 5'-Deoxyadenosine (R06895, EC 1.3.98.3). Catalysed by oxygen-independent coproporphyrinogen III oxidase: Q433_05555, Q433_13945.
Step 9: Protoporphyrinogen IX <=> Protoporphyrin. Protoporphyrinogen IX + 3 Oxygen <=> Protoporphyrin + 3 Hydrogen peroxide (R03222, EC 1.3.3.4). Catalysed by protoporphyrinogen/coproporphyrinogen III oxidase: Q433_05740.
Step 10: Protoporphyrin <=> Heme. Protoporphyrin + Fe2+ <=> Heme + 2 H+ (R00310, EC 4.98.1.1). Catalysed by protoporphyrin/coproporphyrin ferrochelatase: Q433_05735.

[Reaction sequence 16 (genes listed for only part of it)]
Step 1: 5-Phospho-alpha-D-ribose 1-diphosphate <=> 1-(5-Phospho-D-ribosyl)-ATP. 1-(5-Phospho-D-ribosyl)-ATP + Diphosphate <=> ATP + 5-Phospho-alpha-D-ribose 1-diphosphate (R01071, EC 2.4.2.17). Catalysed by ATP phosphoribosyltransferase: Q433_19120; ATP phosphoribosyltransferase regulatory subunit: Q433_19125.
Step 2: 1-(5-Phospho-D-ribosyl)-ATP <=> Phosphoribosyl-AMP. Reaction R04035. No gene is listed for this step.
Step 3: Phosphoribosyl-AMP <=> 5-(5-Phospho-D-ribosylaminoformimino)-1-(5-phosphoribosyl)-imidazole-4-carboxamide. Reaction R04037. No gene is listed for this step.
Step 4: 5-(5-Phospho-D-ribosylaminoformimino)-1-(5-phosphoribosyl)-imidazole-4-carboxamide <=> N-(5'-Phospho-D-1'-ribulosylformimino)-5-amino-1-(5''-phospho-D-ribosyl)-4-imidazolecarboxamide (R04640, EC 5.3.1.16). Catalysed by phosphoribosylformimino-5-aminoimidazole carboxamide ribotide isomerase: Q433_19100.
Step 5: N-(5'-Phospho-D-1'-ribulosylformimino)-5-amino-1-(5''-phospho-D-ribosyl)-4-imidazolecarboxamide <=> D-erythro-1-(Imidazol-4-yl)glycerol 3-phosphate. N-(5'-Phospho-D-1'-ribulosylformimino)-5-amino-1-(5''-phospho-D-ribosyl)-4-imidazolecarboxamide + L-Glutamine <=> D-erythro-1-(Imidazol-4-yl)glycerol 3-phosphate + 1-(5'-Phosphoribosyl)-5-amino-4-imidazolecarboxamide + L-Glutamate (R04558, EC 4.3.2.10). Catalysed by imidazole glycerol-phosphate synthase subunit HisF: Q433_19095; imidazole glycerol-phosphate synthase subunit HisH: Q433_19105.
Step 6: D-erythro-1-(Imidazol-4-yl)glycerol 3-phosphate <=> 3-(Imidazol-4-yl)-2-oxopropyl phosphate. D-erythro-1-(Imidazol-4-yl)glycerol 3-phosphate <=> 3-(Imidazol-4-yl)-2-oxopropyl phosphate + H2O (R03457, EC 4.2.1.19). Catalysed by imidazoleglycerol-phosphate dehydratase: hisB (Q433_19110).
Step 7: 3-(Imidazol-4-yl)-2-oxopropyl phosphate <=> L-Histidinol phosphate. L-Histidinol phosphate + 2-Oxoglutarate <=> 3-(Imidazol-4-yl)-2-oxopropyl phosphate + L-Glutamate (R03243, EC 2.6.1.9). Catalysed by histidinol-phosphate aminotransferase: Q433_12325.
Step 8: L-Histidinol phosphate <=> L-Histidinol. L-Histidinol phosphate + H2O <=> L-Histidinol + Orthophosphate (R03013, EC 3.1.3.15). Catalysed by histidinol-phosphatase (PHP family): Q433_16075.
Step 9: L-Histidinol <=> L-Histidinal. L-Histidinol + NAD+ <=> L-Histidinal + NADH + H+ (R03012, EC 1.1.1.23). Catalysed by histidinol dehydrogenase: Q433_19115.

The pathway described above: Biosynthesis of secondary metabolites - Bacillus subtilis subsp. subtilis OH 131.1
KEGG pathway bsus01110
Class: Pathway map
